One subsystem of AGORA2 Escherichia coli DEC13B, a genome-scale metabolic model of Escherichia coli DEC13B, version 2.01: 21 reactions and 22 genes.

- Acetyl-CoA + Butanoyl-CoA <-> 3-Oxohexanoyl-CoA + Coenzyme A in the cytosol. acetyl-CoA C-acyltransferase (butanoyl-CoA) (r) (EC 2.3.1.16), encoded by (WP_000531936.1 or BE67_RS10890 or WP_000438742.1 or BE67_RS03250 or BE67_RS11450) or (BE67_RS10890 or BE67_RS03250 or BE67_RS11450 or WP_000786521.1 or BE67_RS08315 or WP_000656029.1).
- Acetyl-CoA + Hexanoyl-CoA (n-C6:0CoA) <-> 3-Oxooctanoyl-CoA + Coenzyme A in the cytosol. acetyl-CoA C-acyltransferase (hexanoyl-CoA) (r) (EC 2.3.1.16), encoded by WP_000531936.1 or BE67_RS11450 or WP_000438742.1 or BE67_RS03250 or BE67_RS10890.
- Acetyl-CoA + Octanoyl-CoA (n-C8:0CoA) <-> 3-Oxodecanoyl-CoA + Coenzyme A in the cytosol. acetyl-CoA C-acyltransferase (octanoyl-CoA) (r) (EC 2.3.1.16), encoded by WP_000438742.1 or BE67_RS10890 or BE67_RS03250 or BE67_RS11450 or WP_000531936.1.
- Acetyl-CoA + Decanoyl-CoA (n-C10:0CoA) <-> 3-Oxododecanoyl-CoA + Coenzyme A in the cytosol. acetyl-CoA C-acyltransferase (decanoyl-CoA) (r) (EC 2.3.1.16), encoded by WP_000531936.1 or BE67_RS03250 or WP_000438742.1 or BE67_RS10890 or BE67_RS11450.
- Acetyl-CoA + Dodecanoyl-CoA (n-C12:0CoA) <-> 3-Oxotetradecanoyl-CoA + Coenzyme A in the cytosol. acetyl-CoA C-acyltransferase (dodecanoyl-CoA) (r) (EC 2.3.1.16), encoded by WP_000531936.1 or BE67_RS11450 or BE67_RS03250 or WP_000438742.1 or BE67_RS10890.
- Acetyl-CoA + Tetradecanoyl-CoA (n-C14:0CoA) <-> 3-oxopalmitoyl-CoA(4-) + Coenzyme A in the cytosol. acetyl-CoA C-acyltransferase (tetradecanoyl-CoA) (r) (EC 2.3.1.16), encoded by WP_000531936.1 or BE67_RS03250 or WP_000438742.1 or BE67_RS10890 or BE67_RS11450.
- Water + O-Acylcarnitine <-> R total + L-Carnitine + proton in the cytosol. O-Acylcarnitine acylhydrolase, encoded by WP_000815441.1 or BE67_RS18115.
- L-Carnitine + crotonobetainyl-CoA <-> L-Carnitinyl-CoA + crotonobetaine in the cytosol. crotonobetainyl-CoA: carnitine CoA transferase (EC 2.8.3.21), encoded by BE67_RS21435.
- gamma-butyrobetainyl-CoA + Nicotinamide adenine dinucleotide <-> crotonobetainyl-CoA + proton + Nicotinamide adenine dinucleotide - reduced in the cytosol. Butyrobetainyl-CoA conversion to crotonobetainyl-CoA, no gene assigned.
- cis,cis-11,14-eicosadienoyl-CoA + Water -> Coenzyme A + Cis,Cis-11,14-Eicosadienoic Acid + proton in the cytosol. Acylcoa Hydrolase, Cis, Cis-11, 14-Eicosadienoyl Coenzyme A, encoded by WP_000419080.1 or BE67_RS19965 or BE67_RS11800.
- (13Z,16Z)-Docosadi-13,16-enoyl-CoA + Water <-> Coenzyme A + 13,16-Docosadienoic acid + 2 proton in the cytosol. (13Z,16Z)-Docosadi-13,16-enoyl-CoA hydrolase, encoded by WP_000419080.1 or BE67_RS19965 or BE67_RS11800.
- Water + Octanoyl-ACP (n-C8:0ACP) -> acyl carrier protein + proton + octanoate (n-C8:0) in the cytosol. fatty-acyl-ACP hydrolase (EC 3.1.2.21), encoded by BE67_RS19965 or WP_000419080.1 or BE67_RS11800.
- acyl carrier protein + Acetyl-CoA <-> Acetyl-ACP + Coenzyme A in the cytosol. Acetyl Coenzyme A Acp Transacylase (EC 2.3.1.38), encoded by BE67_RS16550 and BE67_RS16570.
- Decanoyl-ACP (n-C10:0ACP) + Water <-> acyl carrier protein + caprate + proton in the cytosol. fatty-acyl-ACP hydrolase, encoded by BE67_RS11800 or BE67_RS19965 or WP_000419080.1.
- acyl carrier protein + Malonyl-CoA <-> Coenzyme A + Malonyl-[acyl-carrier protein] in the cytosol. Malonyl Coenzyme A-Acp Transacylase (EC 2.3.1.85), encoded by BE67_RS16565.
- (S)-3-Hydroxyacyl-CoA + Nicotinamide adenine dinucleotide <-> 3-Oxoacyl-CoA + proton + Nicotinamide adenine dinucleotide - reduced in the cytosol. (3S)-3-Hydroxyacyl-CoA:NAD+ oxidoreductase, encoded by BE67_RS03245 or BE67_RS10895.
- clupanodonyl CoA + Water -> clupanodonic acid + Coenzyme A + proton in the cytosol. Palmitoyl Coenzyme A Hydrolase (EC 3.1.2.2), encoded by BE67_RS19965 or WP_000419080.1 or BE67_RS11800.
- 11Z,14Z,17Z-Eicosatrienoyl Coenzyme A + Water -> 11,14,17-Eicosatrienoic acid + Coenzyme A + proton in the cytosol. Palmitoyl Coenzyme A Hydrolase (EC 3.1.2.2), encoded by BE67_RS11800 or BE67_RS19965 or WP_000419080.1.
- adrenyl coenzyme A + Water -> adrenic acid + Coenzyme A + proton in the cytosol. Palmitoyl Coenzyme A Hydrolase (EC 3.1.2.2), encoded by WP_000419080.1 or BE67_RS19965 or BE67_RS11800.
- O2 + Palmitoyl-CoA (n-C16:0CoA) + All-trans-Retinol -> Retinyl Palmitate + Coenzyme A + Water in the cytosol. Palmitoyl-CoA:retinol O-acyltransferase, encoded by WP_000086722.1 or BE67_RS11110.
- Water + leukotriene C4(2-) <-> L-glutamate + Leukotriene D4 in the cytosol. (5-Glutamyl)-Peptide:Amino-Acid 5-Glutamyltransferase Arachidonic Acid Metabolism (EC 3.4.19.14), encoded by WP_000513775.1.

Subsystem: Fatty acid oxidation